succinate to plastoquinol oxidase in Brevundimonas naejangsanensis
Subsystem of Brevundimonas-naejangsanensis (paromita98/RECONSTRUCTION-OF-GENOME-SCALE-METABOLIC-MODEL), a genome-scale metabolic model of Brevundimonas naejangsanensis. It holds 6 reactions and 2 genes.

- Fumarate + Menaquinol 8 → Succinate + Menaquinone 8 in the cytosol. fumarate reductase (EC 1.3.5.1), encoded by NZ_CP032707_1_1048749_1050530 or NZ_CP032707_1_1050633_1051313.
- Succinate + Ubiquinone-8 → Fumarate + Ubiquinol-8 in the cytosol. fumarate reductase complex (i.e. FRD, involved in anaerobic respiration, repressed in aerobic respiration) (EC 1.3.5.1), encoded by NZ_CP032707_1_1048749_1050530 or NZ_CP032707_1_1050633_1051313.
- Fumarate + 2-Demethylmenaquinol 8 → Succinate + 2-Demethylmenaquinone 8 in the cytosol. fumarate reductase (EC 1.3.5.1), encoded by NZ_CP032707_1_1048749_1050530 or NZ_CP032707_1_1050633_1051313.
- Succinate + Ubiquinone-6 → Fumarate + Ubiquinol-6 in the cytosol. Succinic dehydrogenase (EC 1.3.5.1), encoded by NZ_CP032707_1_1048749_1050530 or NZ_CP032707_1_1050633_1051313.
- Fumarate [cytosol] + mql7 [extracellular space] ⇌ Succinate [cytosol] + Menaquinone 7 [extracellular space]. succinate dehydrogenase (menaquinol 7:0 proton) (EC 1.3.5.1), encoded by NZ_CP032707_1_1048749_1050530 or NZ_CP032707_1_1050633_1051313.
- Fumarate [cytosol] + methymenaquinol 7 [extracellular space] → Succinate [cytosol] + methylmenaquinone 7 [extracellular space]. succinate dehydrogenase (methylmenaquinol 7: 0proton) (EC 1.3.5.1), encoded by NZ_CP032707_1_1048749_1050530 or NZ_CP032707_1_1050633_1051313.